Pathway: Nucleotide metabolism - Lactobacillus paragasseri
KEGG pathway lpw01232
Organism: Lactobacillus paragasseri (Prokaryotes > Bacteria > Bacilli > Lactobacillus)
Projected from a reference pathway through KEGG orthologs, so not all of it need apply to this organism.
Class: Pathway map

Guanine ribonucleotide biosynthesis, IMP => GDP,GTP (module M00050, partly present):
Step 1: IMP => Xanthosine 5'-phosphate. IMP + NAD+ + H2O <=> Xanthosine 5'-phosphate + NADH + H+ (R01130, EC 1.1.1.205). Catalysed by IMP dehydrogenase: guaB (LpgJCM5343_00400).
Step 2: Xanthosine 5'-phosphate => GMP. ATP + Xanthosine 5'-phosphate + Ammonia <=> AMP + Diphosphate + GMP (R01230, EC 6.3.5.2). Catalysed by GMP synthase (glutamine-hydrolysing): guaA (LpgJCM5343_02340). Alternatively: ATP + Xanthosine 5'-phosphate + L-Glutamine + H2O <=> AMP + Diphosphate + GMP + L-Glutamate (R01231, EC 6.3.5.2). Catalysed by GMP synthase (glutamine-hydrolysing): guaA.
Step 3: GMP <=> GDP. ATP + GMP <=> ADP + GDP (R00332, EC 2.7.4.8). Catalysed by guanylate kinase: gmk (LpgJCM5343_07110), gmk (LpgJCM5343_16330).
Step 4: GDP <=> GTP. Reaction R00330. No gene is listed for this step.

Pyrimidine deoxyribonucleotide biosynthesis, UDP => dTTP (module M00938, partly present):
Step 1: UDP <=> dUDP. dUDP + Thioredoxin disulfide + H2O <=> Thioredoxin + UDP (R02018, EC 1.17.4.1). Catalysed by ribonucleoside-diphosphate reductase beta chain: nrdF (LpgJCM5343_16380).
Step 2: dUDP <=> dUTP. Reaction R02331. No gene is listed for this step.
Step 3: dUTP => dUMP. dUTP + H2O <=> dUMP + Diphosphate (R02100, EC 3.6.1.23). Catalysed by dUTP diphosphatase: dut (LpgJCM5343_03310).
Step 4: dUMP => dTMP. dUMP + 5,10-Methylenetetrahydrofolate <=> Dihydrofolate + dTMP (R02101, EC 2.1.1.45). Catalysed by thymidylate synthase: thyA (LpgJCM5343_07840).
Step 5: dTMP => dTDP. ATP + dTMP <=> ADP + dTDP (R02094, EC 2.7.4.9). Catalysed by dTMP kinase: tmk (LpgJCM5343_03720).
Step 6: dTDP <=> dTTP. Reaction R02093. No gene is listed for this step.

Adenine ribonucleotide biosynthesis, IMP => ADP,ATP (module M00049, partly present):
Step 1: IMP => N6-(1,2-Dicarboxyethyl)-AMP. GTP + IMP + L-Aspartate <=> GDP + Orthophosphate + N6-(1,2-Dicarboxyethyl)-AMP (R01135, EC 6.3.4.4). Catalysed by adenylosuccinate synthase: purA (LpgJCM5343_03880).
Step 2: N6-(1,2-Dicarboxyethyl)-AMP => AMP. N6-(1,2-Dicarboxyethyl)-AMP <=> Fumarate + AMP (R01083, EC 4.3.2.2). Catalysed by adenylosuccinate lyase: purB (LpgJCM5343_03890).
Step 3: AMP <=> ADP. ATP + AMP <=> 2 ADP (R00127, EC 2.7.4.3). Catalysed by adenylate kinase: adk (LpgJCM5343_03070).
Step 4: ADP <=> ATP. Reaction R00331. No gene is listed for this step.

Pyrimidine ribonucleotide biosynthesis, UMP => UDP/UTP,CDP/CTP (module M00052, partly present):
Step 1: UMP <=> UDP. ATP + UMP <=> ADP + UDP (R00158, EC 2.7.4.22). Catalysed by uridylate kinase: pyrH (LpgJCM5343_07570).
Step 2: UDP <=> UTP. Reaction R00156. No gene is listed for this step.
Step 3: UTP => CTP. ATP + UTP + Ammonia <=> ADP + Orthophosphate + CTP (R00571, EC 6.3.4.2). Catalysed by CTP synthase: pyrG (LpgJCM5343_02280). Alternatively: ATP + UTP + L-Glutamine + H2O <=> ADP + Orthophosphate + CTP + L-Glutamate (R00573, EC 6.3.4.2). Catalysed by CTP synthase: pyrG.
Step 4: CTP <=> CDP. Reaction R00570. No gene is listed for this step.

Further reactions:
- ADP => dADP. dADP + Thioredoxin disulfide + H2O <=> Thioredoxin + ADP (R02017, EC 1.17.4.1). Catalysed by ribonucleoside-diphosphate reductase beta chain: nrdF.
- GDP => dGDP. dGDP + Thioredoxin disulfide + H2O <=> GDP + Thioredoxin (R02019, EC 1.17.4.1). Catalysed by ribonucleoside-diphosphate reductase beta chain: nrdF.
- CDP => dCDP. dCDP + Thioredoxin disulfide + H2O <=> Thioredoxin + CDP (R02024, EC 1.17.4.1). Catalysed by ribonucleoside-diphosphate reductase beta chain: nrdF.
- IMP => Inosine. IMP + H2O <=> Inosine + Orthophosphate (R01126, EC 3.1.3.5). Catalysed by 5'-nucleotidase: LpgJCM5343_08840.
- AMP => Adenosine. AMP + H2O <=> Adenosine + Orthophosphate (R00183, EC 3.1.3.5). Catalysed by 5'-nucleotidase: LpgJCM5343_08840.
- Adenosine => Inosine. Adenosine + H2O <=> Inosine + Ammonia (R01560, EC 3.5.4.4). Catalysed by adenosine deaminase: add (LpgJCM5343_14040).
- GMP => Guanosine. GMP + H2O <=> Guanosine + Orthophosphate (R01227, EC 3.1.3.5). Catalysed by 5'-nucleotidase: LpgJCM5343_08840.
- Adenine <=> AMP. AMP + Diphosphate <=> Adenine + 5-Phospho-alpha-D-ribose 1-diphosphate (R00190, EC 2.4.2.7). Catalysed by adenine phosphoribosyltransferase: apt (LpgJCM5343_07810).
- Adenine => Hypoxanthine. Adenine + H2O <=> Hypoxanthine + Ammonia (R01244, EC 3.5.4.2). Catalysed by adenine deaminase: LpgJCM5343_05150.
- Hypoxanthine => IMP. IMP + Diphosphate <=> Hypoxanthine + 5-Phospho-alpha-D-ribose 1-diphosphate (R01132, EC 2.4.2.8). Catalysed by hypoxanthine phosphoribosyltransferase: hpt (LpgJCM5343_04620), hpt (LpgJCM5343_05900).
- GMP => IMP. IMP + Ammonia + NADP+ <=> GMP + NADPH + H+ (R01134, EC 1.7.1.7). Catalysed by GMP reductase: guaC (LpgJCM5343_03870).
- Deoxyguanosine => dGMP. ATP + Deoxyguanosine <=> ADP + dGMP (R01967, EC 2.7.1.113). Catalysed by deoxyguanosine kinase: LpgJCM5343_17880.
- dGMP => Deoxyguanosine. dGMP + H2O <=> Deoxyguanosine + Orthophosphate (R01968, EC 3.1.3.5). Catalysed by 5'-nucleotidase: LpgJCM5343_08840.
- Guanine => GMP. GMP + Diphosphate <=> Guanine + 5-Phospho-alpha-D-ribose 1-diphosphate (R01229, EC 2.4.2.22, 2.4.2.8). Catalysed by hypoxanthine phosphoribosyltransferase: hpt; xanthine phosphoribosyltransferase: xpt (LpgJCM5343_02320).
- dGMP <=> dGDP. ATP + dGMP <=> ADP + dGDP (R02090, EC 2.7.4.8). Catalysed by guanylate kinase: gmk.
- Uracil => UMP. UMP + Diphosphate <=> Uracil + 5-Phospho-alpha-D-ribose 1-diphosphate (R00966, EC 2.4.2.9). Catalysed by uracil phosphoribosyltransferase: upp (LpgJCM5343_12470); pyrimidine operon attenuation protein / uracil phosphoribosyltransferase: pyrR (LpgJCM5343_08500), LpgJCM5343_08550.
- UMP => Uridine. UMP + H2O <=> Uridine + Orthophosphate (R00963, EC 3.1.3.5). Catalysed by 5'-nucleotidase: LpgJCM5343_08840.
- Uridine => UMP. ATP + Uridine <=> ADP + UMP (R00964, EC 2.7.1.48). Catalysed by uridine kinase: udk (LpgJCM5343_05480).
- Uridine => UMP. GTP + Uridine <=> GDP + UMP (R00968, EC 2.7.1.48). Catalysed by uridine kinase: udk.
- CMP => Cytidine. CMP + H2O <=> Cytidine + Orthophosphate (R00511, EC 3.1.3.5). Catalysed by 5'-nucleotidase: LpgJCM5343_08840.
- Cytidine => CMP. ATP + Cytidine <=> ADP + CMP (R00513, EC 2.7.1.48). Catalysed by uridine kinase: udk.
- CMP <=> CDP. ATP + CMP <=> ADP + CDP (R00512, EC 2.7.4.25). Catalysed by CMP/dCMP kinase: cmk (LpgJCM5343_10780).
- Cytidine => CMP. GTP + Cytidine <=> GDP + CMP (R00517, EC 2.7.1.48). Catalysed by uridine kinase: udk.
- dCMP => dUMP. dCMP + H2O <=> dUMP + Ammonia (R01663, EC 3.5.4.12). Catalysed by dCMP deaminase: comEB (LpgJCM5343_02030).
- dUMP => dUDP. ATP + dUMP <=> ADP + dUDP (R02098, EC 2.7.4.9). Catalysed by dTMP kinase: tmk.
- dUMP => Deoxyuridine. dUMP + H2O <=> Deoxyuridine + Orthophosphate (R02102, EC 3.1.3.5). Catalysed by 5'-nucleotidase: LpgJCM5343_08840.
- Deoxyuridine => dUMP. ATP + Deoxyuridine <=> ADP + dUMP (R02099, EC 2.7.1.21). Catalysed by thymidine kinase: tdk (LpgJCM5343_12510).
- dCMP => Deoxycytidine. dCMP + H2O <=> Deoxycytidine + Orthophosphate (R01664, EC 3.1.3.5). Catalysed by 5'-nucleotidase: LpgJCM5343_08840.
- dCMP <=> dCDP. ATP + dCMP <=> ADP + dCDP (R01665, EC 2.7.4.25). Catalysed by CMP/dCMP kinase: cmk.
- dTMP => Thymidine. dTMP + H2O <=> Thymidine + Orthophosphate (R01569, EC 3.1.3.5). Catalysed by 5'-nucleotidase: LpgJCM5343_08840.
- Thymidine => dTMP. ATP + Thymidine <=> ADP + dTMP (R01567, EC 2.7.1.21). Catalysed by thymidine kinase: tdk.
- Xanthine => Xanthosine 5'-phosphate. Xanthosine 5'-phosphate + Diphosphate <=> Xanthine + 5-Phospho-alpha-D-ribose 1-diphosphate (R02142, EC 2.4.2.22, 2.4.2.8). Catalysed by hypoxanthine phosphoribosyltransferase: hpt; xanthine phosphoribosyltransferase: xpt.
- Xanthosine 5'-phosphate => Xanthosine. Xanthosine 5'-phosphate + H2O <=> Xanthosine + Orthophosphate (R02719, EC 3.1.3.5). Catalysed by 5'-nucleotidase: LpgJCM5343_08840.
- ATP => dATP. dATP + Thioredoxin disulfide + H2O <=> ATP + Thioredoxin (R02014, EC 1.17.4.2). Catalysed by ribonucleoside-triphosphate reductase (thioredoxin): nrdD (LpgJCM5343_14720).
- ATP => dATP. ATP + Formate <=> dATP + CO2 + H2O (R11634, EC 1.1.98.6). Catalysed by ribonucleoside-triphosphate reductase (formate): nrdD (LpgJCM5343_01390).
- GTP => dGTP. dGTP + Thioredoxin disulfide + H2O <=> GTP + Thioredoxin (R02020, EC 1.17.4.2). Catalysed by ribonucleoside-triphosphate reductase (thioredoxin): nrdD.
- GTP => dGTP. GTP + Formate <=> dGTP + CO2 + H2O (R11633, EC 1.1.98.6). Catalysed by ribonucleoside-triphosphate reductase (formate): nrdD.
- UTP => dUTP. dUTP + Thioredoxin disulfide + H2O <=> UTP + Thioredoxin (R02023, EC 1.17.4.2). Catalysed by ribonucleoside-triphosphate reductase (thioredoxin): nrdD.
- UTP => dUTP. UTP + Formate <=> dUTP + CO2 + H2O (R11635, EC 1.1.98.6). Catalysed by ribonucleoside-triphosphate reductase (formate): nrdD.
- CTP => dCTP. dCTP + Thioredoxin disulfide + H2O <=> CTP + Thioredoxin (R02022, EC 1.17.4.2). Catalysed by ribonucleoside-triphosphate reductase (thioredoxin): nrdD.
- CTP => dCTP. CTP + Formate <=> dCTP + CO2 + H2O (R11636, EC 1.1.98.6). Catalysed by ribonucleoside-triphosphate reductase (formate): nrdD.
- XTP => Xanthosine 5'-phosphate. XTP + H2O <=> Xanthosine 5'-phosphate + Diphosphate (R02720, EC 3.6.1.66). Catalysed by XTP/dITP diphosphohydrolase: LpgJCM5343_04270.
- dITP => 2'-Deoxyinosine 5'-phosphate. dITP + H2O <=> 2'-Deoxyinosine 5'-phosphate + Diphosphate (R03531, EC 3.6.1.66). Catalysed by XTP/dITP diphosphohydrolase: LpgJCM5343_04270.
- 2'-Deoxyinosine 5'-phosphate => Deoxyinosine. 2'-Deoxyinosine 5'-phosphate + H2O <=> Deoxyinosine + Orthophosphate (R12958, EC 3.1.3.5). Catalysed by 5'-nucleotidase: LpgJCM5343_08840.
- dAMP <=> dADP. ATP + dAMP <=> ADP + dADP (R01547, EC 2.7.4.3). Catalysed by adenylate kinase: adk.
- dAMP => Deoxyadenosine. dAMP + H2O <=> Deoxyadenosine + Orthophosphate (R02088, EC 3.1.3.5). Catalysed by 5'-nucleotidase: LpgJCM5343_08840.
- Deoxyadenosine => dAMP. ATP + Deoxyadenosine <=> ADP + dAMP (R02089, EC 2.7.1.76). Catalysed by deoxyadenosine kinase: LpgJCM5343_17870.
- Deoxyadenosine => Deoxyinosine. Deoxyadenosine + H2O <=> Deoxyinosine + Ammonia (R02556, EC 3.5.4.4). Catalysed by adenosine deaminase: add.
